Lactobacillus kunkeei strain AR114 (Tjmoutinho/Lactobacillus): Purine metabolism
Organism: Apilactobacillus kunkeei
41 reactions and 33 genes.
The model file names no subsystems; reactions are grouped by the subsystem or pathway that their identifiers have in BiGG, VMH, KEGG or MetaCyc, so a group may be only a fragment of its pathway.

reaction | equation | compartment | EC | gene rule | PMID
ATP phosphohydrolase (protein-secreting) | H2O + ATP -> ADP + Phosphate + H+ | cytosol | 3.6.1.15, 3.6.1.3, 3.6.1.5 | 148814_._6_._peg_._1361 or 148814_._6_._peg_._978 | -
guanosine-3',5'-bis(diphosphate) 3'-diphosphohydrolase | H2O + Guanosine 3',5'-bis(diphosphate) -> PPi + GDP | cytosol | 3.1.7.2 | 148814_._6_._peg_._231 | -
ATP:AMP phosphotransferase | ATP + AMP + H+ <-> 2 ADP | cytosol | 2.7.4.3 | 148814_._6_._peg_._917 | -
2'-Deoxyguanosine 5'-triphosphate:oxydized-thioredoxin 2'-oxidoreductase | GTP + trdrd -> H2O + dGTP + trdox | cytosol | 1.17.4.2 | 148814_._6_._peg_._1258 | -
ATP:deoxyguanosine 5'-phosphotransferase | ATP + Deoxyguanosine <-> ADP + H+ + dGMP | cytosol | 2.7.1.113 | ((148814_._6_._peg_._9 or 148814_._6_._peg_._949) and (148814_._6_._peg_._9 or 148814_._6_._peg_._949)) or (148814_._6_._peg_._9 or 148814_._6_._peg_._949) | -
ATP:(d)GMP phosphotransferase | ATP + H+ + dGMP <-> ADP + dGDP | cytosol | 2.7.4.12, 2.7.4.8 | 148814_._6_._peg_._136 or 148814_._6_._peg_._136 | -
Adenosine ribohydrolase | H2O + Adenosine <-> D-Ribose + Adenine | cytosol | 3.2.2.1, 3.2.2.7, 3.2.2.8 | 148814_._6_._peg_._825 | -
Xanthosine ribohydrolase | H2O + Xanthosine <-> D-Ribose + XAN | cytosol | 3.2.2.1, 3.2.2.8 | 148814_._6_._peg_._825 | -
Inosine ribohydrolase | H2O + Inosine <-> D-Ribose + HYXN | cytosol | 3.2.2.1, 3.2.2.2, 3.2.2.8 | 148814_._6_._peg_._825 | -
Guanosine ribohydrolase | H2O + Guanosine <-> D-Ribose + Guanine | cytosol | 3.2.2.1, 3.2.2.8 | 148814_._6_._peg_._825 | -
GMP:diphosphate 5-phospho-alpha-D-ribosyltransferase | PRPP + Guanine -> PPi + H+ + GMP | cytosol | 2.4.2.22, 2.4.2.7, 2.4.2.8 | 148814_._6_._peg_._1322 | -
inosine-5'-phosphate:NADP+ oxidoreductase (aminating) | NADPH + 2 H+ + GMP -> NADP + NH3 + IMP | cytosol | 1.6.6.8, 1.7.1.7 | 148814_._6_._peg_._798 | -
IMP:L-aspartate ligase (GDP-forming) | GTP + L-Aspartate + IMP -> Phosphate + GDP + 2 H+ + Adenylosuccinate | cytosol | 6.3.4.4 | 148814_._6_._peg_._797 | -
N6-(1,2-dicarboxyethyl)AMP AMP-lyase (fumarate-forming) | Adenylosuccinate <-> AMP + Fumarate | cytosol | 4.3.2.2 | 148814_._6_._peg_._796 or 148814_._6_._peg_._796 | -
1-(5'-Phosphoribosyl)-5-amino-4-(N-succinocarboxamide)-imidazole AMP-lyase | SAICAR <-> H+ + Fumarate + AICAR | cytosol | 4.3.2.2 | 148814_._6_._peg_._796 or 148814_._6_._peg_._796 | -
10-Formyltetrahydrofolate:5'-phosphoribosyl-5-amino-4-imidazolecarboxamide formyltransferase | 10-Formyltetrahydrofolate + AICAR <-> Tetrahydrofolate + FAICAR | cytosol | 2.1.2.3 | 148814_._6_._peg_._625 and 148814_._6_._peg_._625 | -
10-Formyltetrahydrofolate:5'-phosphoribosylglycinamide formyltransferase | 10-Formyltetrahydrofolate + GAR <-> H+ + Tetrahydrofolate + N-Formyl-GAR | cytosol | 2.1.2.2 | 148814_._6_._peg_._626 or 148814_._6_._peg_._626 | -
5'-Phosphoribosylformylglycinamide:L-glutamine amido-ligase (ADP-forming) | H2O + ATP + L-Glutamine + N-Formyl-GAR -> ADP + Phosphate + L-Glutamate + H+ + 5'-Phosphoribosylformylglycinamidine | cytosol | 6.3.5.3 | 148814_._6_._peg_._629 and 148814_._6_._peg_._630 | -
2-(Formamido)-N1-(5-phosphoribosyl)acetamidine cyclo-ligase (ADP-forming) | ATP + 5'-Phosphoribosylformylglycinamidine <-> ADP + Phosphate + H+ + AIR | cytosol | 6.3.3.1 | 148814_._6_._peg_._627 or 148814_._6_._peg_._627 | -
IMP 1,2-hydrolase (decyclizing) | H2O + IMP <-> FAICAR | cytosol | 2.1.2.3, 3.5.4.10 | 148814_._6_._peg_._625 and 148814_._6_._peg_._625 | -
IMP:NAD+ oxidoreductase | H2O + NAD + IMP <-> NADH + H+ + XMP | cytosol | 1.1.1.205 | 148814_._6_._peg_._756 | -
ATP:GMP phosphotransferase | ATP + H+ + GMP <-> ADP + GDP | cytosol | 2.7.4.8 | 148814_._6_._peg_._136 or 148814_._6_._peg_._136 | -
IMP:diphosphate phospho-D-ribosyltransferase | PRPP + HYXN -> PPi + H+ + IMP | cytosol | 2.4.2.8 | 148814_._6_._peg_._1322 | -
XMP:pyrophosphate phosphoribosyltransferase | PRPP + XAN -> PPi + H+ + XMP | cytosol | 2.4.2.22, 2.4.2.8 | 148814_._6_._peg_._1322 or 148814_._6_._peg_._901 | -
Adenine aminohydrolase | H2O + H+ + Adenine -> NH3 + HYXN | cytosol | 3.5.4.2 | 148814_._6_._peg_._1236 | -
AMP:diphosphate phospho-D-ribosyltransferase | PRPP + Adenine -> PPi + AMP + H+ | cytosol | 2.4.2.7, 2.4.2.8 | 148814_._6_._peg_._272 | -
5-phosphoribosylamine:diphosphate phospho-alpha-D-ribosyltransferase (glutamate-amidating) | H2O + L-Glutamine + PRPP -> PPi + L-Glutamate + H+ + 5-Phosphoribosylamine | cytosol | 2.4.2.14 | 148814_._6_._peg_._628 | -
5-Phospho-D-ribosylamine:glycine ligase (ADP-forming) | ATP + Glycine + 5-Phosphoribosylamine -> ADP + Phosphate + H+ + GAR | cytosol | 6.3.4.13 | 148814_._6_._peg_._624 | -
1-(5-Phosphoribosyl)-5-amino-4-carboxyimidazole:L-aspartate ligase (ADP-forming) | ATP + L-Aspartate + 5'-Phosphoribosyl-4-carboxy-5-aminoimidazole -> ADP + Phosphate + H+ + SAICAR | cytosol | 6.3.2.6 | 148814_._6_._peg_._632 or 148814_._6_._peg_._627 | -
ADPribose ribophosphohydrolase | H2O + ADPribose -> AMP + 2 H+ + ribose-5-phosphate | cytosol | 3.6.1.-, 3.6.1.13, 3.6.1.21 | 148814_._6_._peg_._316 | -
ATP:deoxyadenosine 5'-phosphotransferase | ATP + Deoxyadenosine <-> ADP + H+ + dAMP | cytosol | 2.7.1.76 | (148814_._6_._peg_._9 or 148814_._6_._peg_._949) and (148814_._6_._peg_._9 or 148814_._6_._peg_._949) | -
ATP:dAMP phosphotransferase | ATP + H+ + dAMP <-> ADP + dADP | cytosol | 2.7.4.11, 2.7.4.3 | 148814_._6_._peg_._917 | -
2'-Deoxyadenosine 5'-diphosphate:oxidized-thioredoxin 2'-oxidoreductase | ADP + trdrd -> H2O + dADP + trdox | cytosol | 1.17.4.1 | 148814_._6_._peg_._1037 and 148814_._6_._peg_._1038 and 148814_._6_._peg_._361 | -
ATP:GTP 3'-diphosphotransferase | ATP + GTP <-> AMP + 2 H+ + Guanosine 5'-triphosphate,3'-diphosphate | cytosol | 2.7.6.5 | 148814_._6_._peg_._231 or 148814_._6_._peg_._338 | -
2',3'-Cyclic AMP 3'-nucleotidohydrolase | H2O + 2',3'-Cyclic AMP -> H+ + 3'-AMP | cytosol | 3.1.4.16 | 148814_._6_._peg_._828 | -
2',3'-Cyclic GMP 3'-nucleotidohydrolase | H2O + 2',3'-Cyclic GMP -> H+ + Gp | cytosol | 3.1.4.16 | 148814_._6_._peg_._828 | -
ATP:adenosine 5'-phosphotransferase | ATP + Adenosine <-> ADP + AMP + H+ | cytosol | 2.7.1.20, 2.7.1.74 | 148814_._6_._peg_._39 | -
2'-Deoxyguanosine 5'-diphosphate:oxidized-thioredoxin 2'-oxidoreductase | GDP + trdrd -> H2O + dGDP + trdox | cytosol | 1.17.4.1 | 148814_._6_._peg_._1037 and 148814_._6_._peg_._1038 and 148814_._6_._peg_._361 | -
5-Hydroxyisourate amidohydrolase | H2O + 5-Hydroxyisourate -> H+ + 5-Hydroxy-2-oxo-4-ureido-2,5-dihydro-1H-imidazole-5-carboxylate | cytosol | 3.5.2.17 | 148814_._6_._peg_._808 | -
rxn04457 | 5-Hydroxy-2-oxo-4-ureido-2,5-dihydro-1H-imidazole-5-carboxylate -> CO2 + (R)-Allantoin | cytosol | - | - | -
2'-Deoxyadenosine 5'-triphosphate:oxydized-thioredoxin 2'-oxidoreductase | ATP + trdrd -> H2O + dATP + trdox | cytosol | 1.17.4.2 | 148814_._6_._peg_._1258 | -

Genes: 148814_._6_._peg_._1322, 148814_._6_._peg_._1361, 148814_._6_._peg_._978, 148814_._6_._peg_._796, 148814_._6_._peg_._231, 148814_._6_._peg_._798, 148814_._6_._peg_._917, 148814_._6_._peg_._1236, 148814_._6_._peg_._1258, 148814_._6_._peg_._9, 148814_._6_._peg_._949, 148814_._6_._peg_._825, 148814_._6_._peg_._272, 148814_._6_._peg_._628, 148814_._6_._peg_._797, 148814_._6_._peg_._136, 148814_._6_._peg_._632, 148814_._6_._peg_._627, 148814_._6_._peg_._901, 148814_._6_._peg_._625, 148814_._6_._peg_._316, 148814_._6_._peg_._624, 148814_._6_._peg_._1037, 148814_._6_._peg_._1038, 148814_._6_._peg_._361, 148814_._6_._peg_._338, 148814_._6_._peg_._828, 148814_._6_._peg_._756, 148814_._6_._peg_._629, 148814_._6_._peg_._630, 148814_._6_._peg_._39, 148814_._6_._peg_._808, 148814_._6_._peg_._626